Cardiolipin Biosynthesis CL(i-14:0/a-17:0/i-14:0/i-21:0) (SMP0061587, PW062539)

Organism: Homo sapiens
Category: Disease

Summary:
Cardiolipin (CL) is an important component of the inner mitochondrial membrane where it constitutes about 20% of the total lipid composition. It is essential for the optimal function of numerous enzymes that are involved in mitochondrial energy metabolism. (Wikipedia) Cardiolipin biosynthesis occurs mainly in the mitochondria, but there also exists an alternative synthesis route for CDP-diacylglycerol that takes place in the endoplasmic reticulum. This second route may supplement this pathway. All membrane-localized enzymes are coloured dark green in the image. First, dihydroxyacetone phosphate (or glycerone phosphate) from glycolysis is used by the cytosolic enzyme glycerol-3-phosphate dehydrogenase [NAD(+)] to synthesize sn-glycerol 3-phosphate. Second, the mitochondrial outer membrane enzyme glycerol-3-phosphate acyltransferase esterifies an acyl-group to the sn-1 position of sn-glycerol 3-phosphate to form 1-acyl-sn-glycerol 3-phosphate (lysophosphatidic acid or LPA). Third, the enzyme 1-acyl-sn-glycerol-3-phosphate acyltransferase converts LPA into phosphatidic acid (PA or 1,2-diacyl-sn-glycerol 3-phosphate) by esterifying an acyl-group to the sn-2 position of the glycerol backbone. PA is then transferred to the inner mitochondrial membrane to continue cardiolipin synthesis. Fourth, magnesium-dependent phosphatidate cytidylyltransferase catalyzes the conversion of PA into CDP-diacylglycerol. Fifth, CDP-diacylglycerol--glycerol-3-phosphate 3-phosphatidyltransferase synthesizes phosphatidylglycerophosphate (PGP). Sixth, phosphatidylglycerophosphatase and protein-tyrosine phosphatase dephosphorylates PGP to form phosphatidylglycerol (PG). Last, cardiolipin synthase catalyzes the synthesis of cardiolipin by transferring a phosphatidyl group from a second CDP-diacylglycerol to PG. It requires a divalent metal cation cofactor. Newly synthesized cardiolipins undergo remodeling, a process carried out by the enzyme tafazzin. A mutated tafazzin gene disrupts this post-synthetic remodeling and causes Barth syndrome (BTHS), an X-linked human disease (PMID: 16973164). BTHS patients seem to lack acyl specificity and consequently, many potential cardiolipin species can exist (PMID: 16226238).

Steps:
1. NADH + Dihydroxyacetone phosphate + Hydrogen Ion => NAD + Glycerol 3-phosphate; catalyst: Glycerol-3-phosphate dehydrogenase [NAD(+)], cytoplasmic (GPD1)
2. Isotetradecanoyl-CoA + Glycerol 3-phosphate => Coenzyme A + LPA(i-14:0/0:0); catalyst: Glycerol-3-phosphate acyltransferase 1, mitochondrial (GPAM)
3. LPA(i-14:0/0:0) + Anteisoheptadecanoyl-CoA => Coenzyme A + PA(i-14:0/a-17:0); catalyst: 1-acyl-sn-glycerol-3-phosphate acyltransferase epsilon (AGPAT5)
4. PA(i-14:0/a-17:0) + Cytidine triphosphate => CDP-DG(i-14:0/a-17:0) + Pyrophosphate; catalyst: Phosphatidate cytidylyltransferase 2 (CDS2); EC 2.7.7.41
5. CDP-DG(i-14:0/a-17:0) + Glycerol 3-phosphate => Cytidine monophosphate + PGP(i-14:0/a-17:0); catalyst: CDP-diacylglycerol--glycerol-3-phosphate 3-phosphatidyltransferase, mitochondrial (PGS1); EC 2.7.8.5
6. Water + PGP(i-14:0/a-17:0) => PG(i-14:0/a-17:0) + Phosphate; catalyst: Phosphatidylglycerophosphatase and protein-tyrosine phosphatase 1 (PTPMT1)
7. PG(i-14:0/a-17:0) + CDP-DG(i-14:0/i-21:0) => Cytidine monophosphate + CL(i-14:0/a-17:0/i-14:0/i-21:0); catalyst: Cardiolipin synthase (CRLS1)

Linked pathways:
Glycolysis via Dihydroxyacetone phosphate

Proteins:
Phosphatidate cytidylyltransferase 2 (CDS2, O95674); Cardiolipin synthase (CRLS1, Q9UJA2); CDP-diacylglycerol--glycerol-3-phosphate 3-phosphatidyltransferase, mitochondrial (PGS1, Q32NB8); Glycerol-3-phosphate acyltransferase 1, mitochondrial (GPAM, Q9HCL2); Glycerol-3-phosphate dehydrogenase [NAD(+)], cytoplasmic (GPD1, P21695); Phosphatidylglycerophosphatase and protein-tyrosine phosphatase 1 (PTPMT1, Q8WUK0); 1-acyl-sn-glycerol-3-phosphate acyltransferase epsilon (AGPAT5, Q9NUQ2)

Metabolites:
Anteisoheptadecanoyl-CoA; CDP-DG(i-14:0/a-17:0); CDP-DG(i-14:0/i-21:0); CL(i-14:0/a-17:0/i-14:0/i-21:0); Coenzyme A; Cytidine monophosphate; Cytidine triphosphate; Dihydroxyacetone phosphate; Glycerol 3-phosphate; Hydrogen Ion; Isotetradecanoyl-CoA; LPA(i-14:0/0:0); NAD; NADH; PA(i-14:0/a-17:0); PG(i-14:0/a-17:0); PGP(i-14:0/a-17:0); Phosphate; Pyrophosphate; Water

References:
PMID 16678169, PMID 21173190, PMID 22409430, PMID 18238778, PMID 16460752, PMID 24549054, PMID 7772607, PMID 14702039, PMID 17974005